Terpenoid backbone biosynthesis in Gardnerella vaginalis
Subsystem of 2702.425 (emmamglass/bacterialvaginosis_interactions), a genome-scale metabolic model of Gardnerella vaginalis. It holds 9 reactions and 6 genes.
The model file names no subsystems; reactions are grouped by the subsystem or pathway that their identifiers have in BiGG, VMH, KEGG or MetaCyc, so a group may be only a fragment of its pathway.
Gene identifiers with a prefix, such as tfr:BR63_04245, appear to be sequence matches in KEGG and can belong to other species.

1. (E)-4-hydroxy-3-methylbut-2-en-1-yl diphosphate reductase, EC 1.17.1.2
   1-Hydroxy-2-methyl-2-butenyl 4-diphosphate + NADH + H+ → DMAPP + H2O + NAD  (cytosol)
   Genes: tfr:BR63_04245

2. (2E,6E)-farnesyl diphosphate synthetase, EC 2.5.1.1
   Isopentenyldiphosphate + DMAPP → PPi + H+ + Geranyldiphosphate  (cytosol)
   Genes: gvg:HMPREF0421_20604

3. (2E,6E)-farnesyl diphosphate synthase, EC 2.5.1.10
   Geranyldiphosphate + Isopentenyldiphosphate → Farnesyldiphosphate + PPi + H+  (cytosol)
   Genes: gvg:HMPREF0421_20604

4. Trans,Trans-Farnesyl-Diphosphate:Isopentenyl-Diphosphate Farnesyltranstransferase, EC 2.5.1.29
   Isopentenyldiphosphate + Farnesyldiphosphate → Geranylgeranyl diphosphate + PPi + H+  (cytosol)
   Genes: gvg:HMPREF0421_20604

5. Isopentenylpyrophosphate Isomerase, EC 5.3.3.2
   Isopentenyldiphosphate ⇌ DMAPP  (cytosol)
   Genes: gvg:HMPREF0421_21151

6. (E)-4-hydroxy-3-methylbut-2-en-1-yl diphosphate reductase, EC 1.17.1.2
   NADPH + H+ + 1-Hydroxy-2-methyl-2-butenyl 4-diphosphate → Isopentenyldiphosphate + H2O + NADP  (cytosol)
   Genes: tfr:BR63_04245

7. Di-Trans,Poly-Cis-Decaprenyl-Diphosphate:Isopentenyl-Diphosphate, EC 2.5.1.31
   trans,trans,cis-Geranylgeranyl diphosphate + 7 Isopentenyldiphosphate → 7 PPi + 7 H+ + Bactoprenyl diphosphate  (cytosol)
   Genes: gvg:HMPREF0421_20508

8. Atp:(R)-5-Diphosphomevalonate Carboxy-Lyase (Adding Atp; Isopentenyl-Diphosphate-Forming), EC 4.1.1.33
   5-diphosphomevalonate + ATP → Isopentenyldiphosphate + ADP + Phosphate + CO2  (cytosol)
   Genes: gvg:HMPREF0421_21152

9. Hydroxymethylglutaryl-Coa Reductase, EC 1.1.1.88
   Mevalonic acid + 2 NAD + CoA ⇌ 2 NADH + 2 H+ + HMG-CoA  (cytosol)
   Genes: gvg:HMPREF0421_21108

Genes: tfr:BR63_04245, gvg:HMPREF0421_21152, gvg:HMPREF0421_20604, gvg:HMPREF0421_21151, gvg:HMPREF0421_21108, gvg:HMPREF0421_20508